Transport in Saccharomyces cerevisiae S288C (part 2 of 6)
Subsystem of iSce926_M11 (Fxe/biomodels), a genome-scale metabolic model of Saccharomyces cerevisiae S288C. It holds 1081 reactions and 220 genes.
The model file names no subsystems; reactions are grouped by the subsystem or pathway that their identifiers have in BiGG, VMH, KEGG or MetaCyc, so a group may be only a fragment of its pathway.

- L-leucine [cytosol] + H+ [vacuole] → H+ [cytosol] + L-leucine [vacuole]. L-leucine transport, vacuoluar, encoded by AVT1.
- H+ [vacuole] + L-leucine [vacuole] → H+ [cytosol] + L-leucine [cytosol]. L-leucine transport, vacuoluar, encoded by AVT3 or AVT4.
- H+ [compartment x] + L-lysine [compartment x] ⇌ H+ [cytosol] + L-lysine [cytosol]. L-lysine transport, encoded by LYP1 or GAP1.
- L-lysine [cytosol] + H+ [vacuole] → H+ [cytosol] + L-lysine [vacuole]. L-lysine transport, encoded by VBA2 or VBA3 or VBA1.
- L-lysine [cytosol] → L-lysine [mitochondrion]. lysine transport, no gene assigned.
- H+ [compartment x] + L-methionine [compartment x] ⇌ H+ [cytosol] + L-methionine [cytosol]. L-methionine transport, encoded by GAP1 or GNP1 or MUP3 or BAP2 or BAP3 or MUP1 or AGP1.
- H+ [compartment x] + L-phenylalanine [compartment x] ⇌ H+ [cytosol] + L-phenylalanine [cytosol]. L-phenylalanine transport, encoded by BAP3 or GAP1 or BAP2 or TAT2 or AGP1.
- L-phenylalanine [cytosol] → L-phenylalanine [mitochondrion]. phenylalanine transport, no gene assigned.
- H+ [compartment x] + L-proline [compartment x] → H+ [cytosol] + L-proline [cytosol]. L-proline transport, encoded by GAP1 or PUT4. Closed in the default model.
- L-proline [cytosol] ⇌ L-proline [mitochondrion]. L-proline transport, no gene assigned.
- H+ [compartment x] + L-serine [compartment x] ⇌ H+ [cytosol] + L-serine [cytosol]. L-serine transport, encoded by GAP1 or AGP3 or GNP1 or DIP5 or AGP1.
- L-serine [cytosol] ⇌ L-serine [extracellular space]. L-serine transport, no gene assigned.
- L-serine [cytosol] → L-serine [mitochondrion]. serine transport, no gene assigned.
- L-serine [cytosol] ⇌ L-serine [k]. L-serine transport, cytoplasm-ER membrane, no gene assigned.
- H+ [compartment x] + L-threonine [compartment x] ⇌ H+ [cytosol] + L-threonine [cytosol]. L-threonine transport, encoded by BAP3 or GAP1 or GNP1 or AGP1 or TAT1.
- L-threonine [cytosol] → L-threonine [mitochondrion]. threonine transport, no gene assigned.
- H+ [compartment x] + L-tryptophan [compartment x] ⇌ H+ [cytosol] + L-tryptophan [cytosol]. L-tryptophan transport, encoded by GAP1 or BAP2 or TAT2 or BAP3 or TAT1.
- L-tryptophan [cytosol] → L-tryptophan [mitochondrion]. tryptophan transport, no gene assigned.
- H+ [compartment x] + L-tyrosine [compartment x] ⇌ H+ [cytosol] + L-tyrosine [cytosol]. L-tyrosine transport, encoded by GAP1 or BAP2 or TAT2 or TAT1 or BAP3 or AGP1.
- L-tyrosine [vacuole] ⇌ L-tyrosine [cytosol]. L-tyrosine transport, encoded by ATG22.
- L-tyrosine [cytosol] + H+ [vacuole] → H+ [cytosol] + L-tyrosine [vacuole]. L-tyrosine transport, encoded by VBA2 or AVT1.
- H+ [vacuole] + L-tyrosine [vacuole] → H+ [cytosol] + L-tyrosine [cytosol]. L-tyrosine transport, encoded by AVT3 or AVT4.
- L-tyrosine [cytosol] → L-tyrosine [mitochondrion]. tyrosine transport, no gene assigned.
- L-tyrosine [cytosol] ⇌ L-tyrosine [compartment p]. tyrosine transport, no gene assigned.
- H+ [compartment x] + L-valine [compartment x] ⇌ H+ [cytosol] + L-valine [cytosol]. L-valine transport, encoded by BAP3 or GAP1 or BAP2 or AGP1 or TAT1.
- L-valine [cytosol] ⇌ L-valine [mitochondrion]. valine transport, no gene assigned.
- lanosterol [compartment x] → lanosterol [cytosol]. lanosterol transport, encoded by AUS1 or PDR11. Closed in the default model.
- lanosterol [cytosol] ⇌ lanosterol [k]. lanosterol transport, cytoplasm-ER membrane, no gene assigned.
- lanosterol [k] ⇌ lanosterol [compartment l]. lanosterol transport, ER membrane-lipid particle, no gene assigned.
- H+ [compartment x] + maltose [compartment x] → H+ [cytosol] + maltose [cytosol]. maltose transport, encoded by MAL11 or MAL31 or MPH2 or MPH3.
- N,N'-diformyldityrosine [cytosol] → N,N'-diformyldityrosine [compartment x]. N,N'-diformyldityrosine transport, encoded by DTR1.
- NAD [cytosol] → NAD [mitochondrion]. NAD transport, encoded by YEA6 or YIA6.
- NAD [cytosol] + dAMP [mitochondrion] → NAD [mitochondrion] + dAMP [cytosol]. NAD transport, encoded by YIA6.
- NAD [cytosol] + AMP [mitochondrion] → NAD [mitochondrion] + AMP [cytosol]. NAD transport, encoded by YIA6.
- NAD [cytosol] + dGMP [mitochondrion] → NAD [mitochondrion] + dGMP [cytosol]. NAD transport, encoded by YIA6.
- nicotinate [compartment x] ⇌ nicotinate [cytosol]. nicotinate transport, encoded by TNA1.
- H+ [cytosol] + ornithine [mitochondrion] → H+ [mitochondrion] + ornithine [cytosol]. ornithine transport, encoded by ORT1 or BAC1.
- H+ [compartment x] + ornithine [compartment x] ⇌ H+ [cytosol] + ornithine [cytosol]. orntithine transport, encoded by GAP1 or CAN1.
- H+ [cytosol] + oxaloacetate [cytosol] → H+ [mitochondrion] + oxaloacetate [mitochondrion]. oxaloacetate transport, encoded by OAC1.
- H+ [compartment x] + (R)-pantothenate [compartment x] ⇌ H+ [cytosol] + (R)-pantothenate [cytosol]. pantothenate transport, encoded by FEN2.
- pentaprenyl diphosphate [cytosol] ⇌ pentaprenyl diphosphate [mitochondrion]. pentaprenyl diphosphate transport, no gene assigned.
- phenethyl acetate [cytosol] → phenethyl acetate [compartment x]. phenethyl acetate transport, no gene assigned.
- phosphate [compartment x] + H+ [compartment x] ⇌ H+ [cytosol] + phosphate [cytosol]. phosphate transport, encoded by PHO90 or PHO89 or PHO84 or PHO91 or PHO87.
- H+ [cytosol] + phosphate [cytosol] → H+ [mitochondrion] + phosphate [mitochondrion]. phosphate transport, encoded by MIR1 or PIC2.
- H+ [compartment x] + potassium [compartment x] ⇌ H+ [cytosol] + potassium [cytosol]. potassium transport, encoded by TRK1.
- H+ [compartment x] + pyridoxine [compartment x] ⇌ H+ [cytosol] + pyridoxine [cytosol]. pyridoxine symport, encoded by TPN1.
- H+ [compartment x] + S-adenosyl-L-methionine [compartment x] → H+ [cytosol] + S-adenosyl-L-methionine [cytosol]. S-adenosyl-L-methionine transport, encoded by SAM3.
- S-adenosyl-L-methionine [cytosol] ⇌ S-adenosyl-L-methionine [mitochondrion]. S-adenosyl-L-methionine transport, encoded by PET8.
- S-adenosyl-L-methionine [cytosol] ⇌ S-adenosyl-L-methionine [k]. S-adenosyl-L-methionine transport, cytoplasm-ER membrane, no gene assigned.
- H+ [compartment x] + S-methyl-L-methionine [compartment x] → H+ [cytosol] + S-methyl-L-methionine [cytosol]. S-methylmethionine permease, encoded by MMP1.
- H+ [compartment x] + sodium [cytosol] ⇌ H+ [cytosol] + sodium [compartment x]. sodium proton antiporter, encoded by NHA1.
- H+ [cytosol] + spermine [compartment x] ⇌ H+ [compartment x] + spermine [cytosol]. spermine transport, encoded by TPO3 or TPO2 or TPO4 or TPO1.
- spermine [cytosol] + H+ [vacuole] ⇌ H+ [cytosol] + spermine [vacuole]. spermine transport, encoded by TPO3 or TPO2 or TPO4 or TPO1.
- sulphate [compartment x] → sulphate [cytosol]. sulfate uniport, encoded by SUL1 or SUL2.
- sulphite [cytosol] → sulphite [compartment x]. sulfite transport, encoded by SSU1.
- taurine [cytosol] ⇌ taurine [compartment x]. taurine transport, no gene assigned.
- TDP [cytosol] → TDP [mitochondrion]. thiamine diphosphate transport, encoded by TPC1.
- H+ [compartment x] + thiamine [compartment x] → H+ [cytosol] + thiamine [cytosol]. thiamine transport, encoded by THI7 or THI72 or NRT1.
- UDP-D-galactose [Golgi] [cytosol] → UDP-D-galactose [Golgi] [Golgi apparatus]. UDPgalactose transport, encoded by HUT1.
- H+ [compartment x] + uracil [compartment x] → H+ [cytosol] + uracil [cytosol]. uracil transport, encoded by FUR4.
- 2 H+ [compartment x] + urea [compartment x] ⇌ 2 H+ [cytosol] + urea [cytosol]. urea transport, encoded by DUR3.
- H+ [compartment x] + uridine [compartment x] → H+ [cytosol] + uridine [cytosol]. uridine transport, encoded by FUI1.
- H+ [cytosol] + UTP [cytosol] + FMN [mitochondrion] + UMP [mitochondrion] → H+ [mitochondrion] + UMP [cytosol] + FMN [cytosol] + UTP [mitochondrion]. UTP transport, encoded by RIM2.
- UMP [cytosol] ⇌ UMP [nucleus]. UMP transport, no gene assigned.
- 2 H+ [cytosol] + UTP [cytosol] + UMP [mitochondrion] → 2 H+ [mitochondrion] + UMP [cytosol] + UTP [mitochondrion]. UTP/UMP antiport, encoded by RIM2.
- H2O [compartment x] ⇌ H2O [cytosol]. water diffusion, encoded by AQY2 or AQY1.
- zymosterol [compartment x] ⇌ zymosterol [o]. zymosterol transport, encoded by AUS1 or PDR11.
- zymosterol [o] → zymosterol [cytosol]. zymosterol transport, no gene assigned. Closed in the default model.
- zymosterol [cytosol] ⇌ zymosterol [k]. zymosterol transport, cytoplasm-ER membrane, no gene assigned.
- zymosterol [k] ⇌ zymosterol [compartment l]. zymosterol transport, ER membrane-lipid particle, no gene assigned.
- myo-inositol 1,3,4,5,6-pentakisphosphate [cytosol] ⇌ myo-inositol 1,3,4,5,6-pentakisphosphate [nucleus]. 1D-myo-inositol 1,3,4,5,6-pentakisphosphate diffusion, no gene assigned.
- 1D-myo-inositol 1-phosphate [extracellular space] ⇌ 1D-myo-inositol 1-phosphate [cytosol]. 1D-myo-inositol 1-phosphate transport, no gene assigned.
- 7-phospho-2-dehydro-3-deoxy-D-arabino-heptonic acid [cytosol] ⇌ 7-phospho-2-dehydro-3-deoxy-D-arabino-heptonic acid [mitochondrion]. 2-dehydro-3-deoxy-D-arabino-heptonate7-phohsphate transport, no gene assigned.
- 2-dehydropantoate [cytosol] ⇌ 2-dehydropantoate [mitochondrion]. 2-dehydropantoate transport, no gene assigned.
- 2-isopropylmalate [cytosol] ⇌ 2-isopropylmalate [compartment x]. 2-isopropylmalate transport, no gene assigned.
- 2-isopropylmalate [cytosol] ⇌ 2-isopropylmalate [mitochondrion]. 2-isopropylmalate transport, no gene assigned.
- 2-methyl-1-butanol [cytosol] ⇌ 2-methyl-1-butanol [compartment x]. 2-methyl-1-butanol transport, no gene assigned.
- 2-methyl-1-butanol [cytosol] ⇌ 2-methyl-1-butanol [mitochondrion]. 2-methyl-1-butanol transport, no gene assigned.
- 2-methylbutanal [cytosol] ⇌ 2-methylbutanal [compartment x]. 2-methylbutanal transport, no gene assigned.
- 2-methylbutanal [cytosol] ⇌ 2-methylbutanal [mitochondrion]. 2-methylbutanal transport, no gene assigned.
- 2-methylpropanal [cytosol] ⇌ 2-methylpropanal [compartment x]. 2-methylpropanal transport, no gene assigned.
- 2-methylpropanal [cytosol] ⇌ 2-methylpropanal [mitochondrion]. 2-methylpropanal transport, no gene assigned.
- 2-oxobutanoate [cytosol] ⇌ 2-oxobutanoate [mitochondrion]. 2-oxobutanoate transporter, no gene assigned.
- 2-phenylethanol [compartment x] ⇌ 2-phenylethanol [cytosol]. 2-phenylethanol transport, no gene assigned.
- 2-phenylethanol [mitochondrion] ⇌ 2-phenylethanol [cytosol]. 2-phenylethanol transport, no gene assigned.
- (2S)-2-isopropyl-3-oxosuccinate [cytosol] ⇌ (2S)-2-isopropyl-3-oxosuccinate [mitochondrion]. 3-carboxy-4-methyl-2-oxopentanoate transport, no gene assigned.
- (S)-3-methyl-2-oxopentanoate [compartment x] ⇌ (S)-3-methyl-2-oxopentanoate [cytosol]. 3-methyl-oxopentanoate trasport, no gene assigned.
- (S)-3-methyl-2-oxopentanoate [cytosol] ⇌ (S)-3-methyl-2-oxopentanoate [mitochondrion]. 3-methyl-2-oxopentanoate transport, no gene assigned.
- 3-methylbutanal [cytosol] ⇌ 3-methylbutanal [compartment x]. 3-methylbutanal transport, no gene assigned.
- 3-methylbutanal [cytosol] ⇌ 3-methylbutanal [mitochondrion]. 3-methylbutanal transport, no gene assigned.
- 3-hexaprenyl-4-hydroxybenzoic acid [cytosol] ⇌ 3-hexaprenyl-4-hydroxybenzoic acid [mitochondrion]. 3-octaprenyl-4-hydroxybenzoate transport, no gene assigned.
- 4-aminobenzoate [cytosol] ⇌ 4-aminobenzoate [compartment x]. 4-aminobenzoate transport, no gene assigned.
- 4-aminobenzoate [cytosol] ⇌ 4-aminobenzoate [mitochondrion]. 4-aminobenzoate transport, no gene assigned.
- 4-hydroxy-2-oxoglutarate [cytosol] ⇌ 4-hydroxy-2-oxoglutarate [mitochondrion]. 4-hydroxy-2-oxoglutarate transport, no gene assigned.
- 4-hydroxy-2-oxoglutarate [cytosol] ⇌ 4-hydroxy-2-oxoglutarate [compartment p]. 4-hydroxy-2-oxoglutarate transport, no gene assigned.
- 4-hydroxybenzoate [cytosol] ⇌ 4-hydroxybenzoate [mitochondrion]. 4-hydroxybenzoate transport, no gene assigned.
- 7,8-diaminononanoate [compartment x] ⇌ 7,8-diaminononanoate [cytosol]. 7,8-diaminononanoate transport, no gene assigned.
- acetaldehyde [mitochondrion] ⇌ acetaldehyde [cytosol]. acetaldehyde transport, no gene assigned.
- acetaldehyde [compartment x] ⇌ acetaldehyde [cytosol]. acetaldehyde transport, no gene assigned.
- acetyl-CoA [cytosol] ⇌ acetyl-CoA [nucleus]. acetyl-CoA transport, no gene assigned.
- O-acetylcarnitine [compartment p] → O-acetylcarnitine [cytosol]. acetylcarnitine transport, no gene assigned.
- ADP [Golgi membrane] [cytosol] ⇌ ADP [Golgi membrane] [nucleus]. ADP transport, no gene assigned.
- ADP [Golgi membrane] [cytosol] ⇌ ADP [Golgi membrane] [extracellular space]. ADP transport, no gene assigned.
- AMP [nucleus] ⇌ AMP [cytosol]. AMP transport, no gene assigned.
- ATP [Golgi membrane] [cytosol] ⇌ ATP [Golgi membrane] [nucleus]. ATP diffusion, no gene assigned.
- ATP [Golgi membrane] [cytosol] ⇌ ATP [Golgi membrane] [extracellular space]. ATP transport, no gene assigned.
- bicarbonate [cytosol] ⇌ bicarbonate [nucleus]. bicarbonate transport, no gene assigned.
- CDP [cytosol] ⇌ CDP [nucleus]. CDP transport, no gene assigned.
- ceramide-1 (C24) [Golgi] [Golgi apparatus] ⇌ ceramide-1 (C24) [extracellular space]. ceramide transport, no gene assigned.
- ceramide-2 (C24) [Golgi] [Golgi apparatus] ⇌ ceramide-2 (C24) [extracellular space]. ceramide transport, no gene assigned.
- ceramide-4 (C24) [Golgi] [Golgi apparatus] ⇌ ceramide-4 (C24) [extracellular space]. ceramide transport, no gene assigned.
- ceramide-1 (C26) [Golgi] [Golgi apparatus] ⇌ ceramide-1 (C26) [extracellular space]. ceramide transport, no gene assigned.
- ceramide-2 (C26) [Golgi] [Golgi apparatus] ⇌ ceramide-2 (C26) [extracellular space]. ceramide transport, no gene assigned.
- ceramide-4 (C26) [Golgi] [Golgi apparatus] ⇌ ceramide-4 (C26) [extracellular space]. ceramide transport, no gene assigned.
- citrate [compartment x] ⇌ citrate [cytosol]. citrate transport, no gene assigned.
- 2-oxoglutarate [cytosol] + citrate [mitochondrion] ⇌ 2-oxoglutarate [mitochondrion] + citrate [cytosol]. AKG transporter, mitochonrial, encoded by YHM2.
- 2-oxoglutarate [mitochondrion] + (S)-malate [cytosol] → 2-oxoglutarate [cytosol] + (S)-malate [mitochondrion]. oxoglutarate/malate exchange, encoded by ODC2 or ODC1.
- 2-oxoglutarate [cytosol] ⇌ 2-oxoglutarate [nucleus]. 2-oxoglutarate transport, no gene assigned.
- 2-oxoglutarate [compartment x] ⇌ 2-oxoglutarate [cytosol]. 2-oxoglutarate transport, no gene assigned.
- 2-oxoglutarate [cytosol] ⇌ 2-oxoglutarate [compartment p]. AKG transporter, peroxisome, no gene assigned.
- 2-oxoglutarate [cytosol] + (S)-malate [compartment x] ⇌ (S)-malate [cytosol] + 2-oxoglutarate [compartment x]. alpha-ketoglutarate/malate transporter, no gene assigned.
- (S)-malate [cytosol] + 2-oxoadipic acid [mitochondrion] → 2-oxoadipic acid [cytosol] + (S)-malate [mitochondrion]. 2-oxoadipate and 2-oxoglutarate transport, encoded by ODC2 or ODC1.
- (S)-malate [mitochondrion] + citrate [cytosol] ⇌ citrate [mitochondrion] + (S)-malate [cytosol]. citrate transport, encoded by CTP1.
- phosphate [mitochondrion] + (S)-malate [cytosol] → phosphate [cytosol] + (S)-malate [mitochondrion]. malate transport, encoded by DIC1.
- citrate [compartment p] + (S)-malate [cytosol] ⇌ (S)-malate [compartment p] + citrate [cytosol]. citrate/malate antiport, no gene assigned.
- oxaloacetate [cytosol] + (S)-malate [compartment p] ⇌ oxaloacetate [compartment p] + (S)-malate [cytosol]. malate/oxaloacetate shuttle, no gene assigned.
- (S)-malate [compartment x] ⇌ (S)-malate [cytosol]. L-malate transport, no gene assigned.
- phosphoenolpyruvate [mitochondrion] + citrate [cytosol] ⇌ phosphoenolpyruvate [cytosol] + citrate [mitochondrion]. citrate transport, encoded by CTP1.
- isocitrate [mitochondrion] + citrate [cytosol] ⇌ citrate [mitochondrion] + isocitrate [cytosol]. citrate transport, encoded by CTP1.
- isocitrate [compartment p] + citrate [cytosol] ⇌ citrate [compartment p] + isocitrate [cytosol]. citrate/isocitrate antiport, no gene assigned.
- 2-oxoglutarate [mitochondrion] ⇌ s_0182 [cytosol]. alpha-keto isovalerate transport, no gene assigned.
- CO2 [cytosol] ⇌ CO2 [extracellular space]. CO2 transport, no gene assigned.
- CO2 [nucleus] ⇌ CO2 [cytosol]. CO2 transport, no gene assigned.
- CO2 [cytosol] ⇌ CO2 [compartment p]. CO2 transport, no gene assigned.
- CO2 [cytosol] ⇌ CO2 [mitochondrion]. CO2 transport, no gene assigned.
- CO2 [cytosol] ⇌ CO2 [compartment x]. CO2 transport, no gene assigned.
- CoA [cytosol] ⇌ CoA [extracellular space]. coenzyme A transport, no gene assigned.
- CoA [cytosol] ⇌ CoA [nucleus]. coenzyme A transport, no gene assigned.
- CoA [compartment p] ⇌ CoA [cytosol]. coenzyme A transport, no gene assigned.
- complex sphingolipid [Golgi] [Golgi apparatus] ⇌ complex sphingolipid [cytosol]. complex sphingolipid transport, no gene assigned.
- D-arabinose [compartment x] ⇌ D-arabinose [cytosol]. D-arabinose transport, no gene assigned.
- D-erythrose 4-phosphate [cytosol] ⇌ D-erythrose 4-phosphate [mitochondrion]. D-erythrose 4-phosphate transport, no gene assigned.
- alpha-D-glucosamine 6-phosphate [compartment x] ⇌ alpha-D-glucosamine 6-phosphate [cytosol]. D-glucosamine 6-phosphate uniport, no gene assigned.
- D-glucitol [compartment x] ⇌ D-glucitol [cytosol]. D-sorbitol transport, no gene assigned.
- D-xylose [compartment x] ⇌ D-xylose [cytosol]. D-xylose transport, no gene assigned.
- dADP [cytosol] ⇌ dADP [nucleus]. dADP transport, no gene assigned.
- dCDP [cytosol] ⇌ dCDP [nucleus]. dCDP transport, no gene assigned.
- deamido-NAD(+) [cytosol] ⇌ deamido-NAD(+) [nucleus]. deamino-NAD+ diffusion, no gene assigned.
- 2'-deoxyadenosine [compartment x] → 2'-deoxyadenosine [cytosol]. deoxyadenosine transport, no gene assigned.
- deoxycytidine [compartment x] → deoxycytidine [cytosol]. deoxycytidine transport, no gene assigned.
- 2'-deoxyguanosine [compartment x] → 2'-deoxyguanosine [cytosol]. deoxyguanosine transport, no gene assigned.
- 2'-deoxyinosine [compartment x] → 2'-deoxyinosine [cytosol]. deoxyinosine transport, no gene assigned.
- 2'-deoxyuridine [compartment x] → 2'-deoxyuridine [cytosol]. deoxyuridine transport, no gene assigned.
- dGDP [cytosol] ⇌ dGDP [nucleus]. dGDP transport, no gene assigned.
- 7,8-dihydroneopterin [cytosol] ⇌ 7,8-dihydroneopterin [mitochondrion]. dhnpt transport, no gene assigned.
- dihydrofolic acid [cytosol] ⇌ dihydrofolic acid [mitochondrion]. dihydrofolate transport, no gene assigned.
- dihydroxyacetone phosphate [mitochondrion] ⇌ dihydroxyacetone phosphate [cytosol]. dihydroxyacetone phosphate transport, no gene assigned.
- dihydroxyacetone phosphate [cytosol] ⇌ dihydroxyacetone phosphate [k]. dihydroxyacetone phosphate transport, cytoplasm-ER membrane, no gene assigned.
- dihydroxyacetone phosphate [cytosol] ⇌ dihydroxyacetone phosphate [compartment l]. dihydroxyacetone phosphate transport, cytoplasm-lipid particle, no gene assigned.
- diphosphate [cytosol] ⇌ diphosphate [compartment p]. diphosphate transport, no gene assigned.
- dolichyl phosphate [cytosol] ⇌ dolichyl phosphate [extracellular space]. dolichol phosphate transport, no gene assigned.
- TTP [compartment x] ⇌ TTP [cytosol]. dTTP uniport, no gene assigned.
- dUDP [cytosol] ⇌ dUDP [nucleus]. dUDP diffusion, no gene assigned.
- dUMP [cytosol] ⇌ dUMP [nucleus]. dUMP transport, no gene assigned.
- ethanol [cytosol] ⇌ ethanol [compartment x]. ethanol transport, no gene assigned.
- ethanol [cytosol] ⇌ ethanol [mitochondrion]. ethanol transport, mitochondrial, no gene assigned.
- farnesyl diphosphate [cytosol] ⇌ farnesyl diphosphate [mitochondrion]. farnesyl diphosphate transport, no gene assigned.
- myristate [compartment x] ⇌ myristate [cytosol]. myristate (n-C14:0) transport, no gene assigned.
- myristate [cytosol] ⇌ myristate [compartment p]. fatty acid transport, no gene assigned.
- myristate [cytosol] ⇌ myristate [k]. myristate transport, cytoplasm-ER membrane, no gene assigned.
- myristate [k] ⇌ myristate [compartment l]. myristate transport, ER membrane-lipid particle, no gene assigned.
- formate [mitochondrion] → formate [cytosol]. formate transport, no gene assigned.
- formate [compartment x] ⇌ formate [cytosol]. formate transport, no gene assigned.
- fumarate [compartment x] ⇌ fumarate [cytosol]. formate transport, no gene assigned.
- GDP [Golgi apparatus] ⇌ GDP [cytosol]. GDP transport, no gene assigned.
- GDP [cytosol] ⇌ GDP [nucleus]. GDP transport, no gene assigned.
- glycerol 3-phosphate [cytosol] ⇌ glycerol 3-phosphate [mitochondrion]. glycerol-3-phosphate shuttle, no gene assigned.
- glycerol 3-phosphate [mitochondrion] ⇌ glycerol 3-phosphate [compartment w]. glycerol 3-phosphate transport, mitochondrion-mitochondrial membrane, no gene assigned.
- glycolaldehyde [compartment x] ⇌ glycolaldehyde [cytosol]. glycoaldehyde transport, no gene assigned.
- glycolaldehyde [cytosol] ⇌ glycolaldehyde [mitochondrion]. glycoaldehyde transport, no gene assigned.
- glyoxylate [cytosol] ⇌ glyoxylate [compartment x]. glyoxylate transport, no gene assigned.
- glyoxylate [cytosol] ⇌ glyoxylate [compartment p]. glyoxylate transport, no gene assigned.
- guanosine [compartment x] → guanosine [cytosol]. guanosine transport, no gene assigned.
- guanosine [cytosol] → guanosine [mitochondrion]. guanosine transport, no gene assigned.
- H+ [compartment x] ⇌ H+ [cytosol]. H+ diffusion, no gene assigned.
- H+ [cytosol] ⇌ H+ [extracellular space]. H+ diffusion, no gene assigned.
- H+ [cytosol] ⇌ H+ [Golgi apparatus]. H+ diffusion, no gene assigned.
- H+ [cytosol] ⇌ H+ [compartment l]. H+ diffusion, no gene assigned.
- H+ [cytosol] ⇌ H+ [nucleus]. H+ diffusion, no gene assigned.
- H+ [cytosol] ⇌ H+ [compartment p]. H+ diffusion, no gene assigned.
- H+ [cytosol] ⇌ H+ [vacuole]. H+ diffusion, no gene assigned.
- palmitate [compartment x] ⇌ palmitate [cytosol]. hexadecanoate (n-C16:0) transport, no gene assigned.
- palmitate [cytosol] ⇌ palmitate [compartment p]. fatty acid transport, no gene assigned.
- palmitate [cytosol] ⇌ palmitate [k]. palmitate transport, cytoplasm-ER membrane, no gene assigned.
- palmitate [cytosol] ⇌ palmitate [compartment l]. hexadecanoate (n-C16:0) transport, cytoplasm-lipid particle, no gene assigned.
- palmitate [o] ⇌ palmitate [cytosol]. palmitate transport, cell envelope-cytoplasm, no gene assigned.
- palmitate [compartment w] ⇌ palmitate [cytosol]. palmitate transport, mitochondrial membrane-cytoplasm, no gene assigned.
- palmitoleate [compartment x] ⇌ palmitoleate [cytosol]. hexadecenoate (n-C16:1) transport, no gene assigned.
- palmitoleate [cytosol] ⇌ palmitoleate [compartment p]. fatty acid transport, no gene assigned.
- palmitoleate [cytosol] ⇌ palmitoleate [k]. palmitoleate transport, cytoplasm-ER membrane, no gene assigned.
- palmitoleate [cytosol] ⇌ palmitoleate [compartment l]. hexadecenoate (n-C16:1) transport, cytoplasm-lipid particle, no gene assigned.
- palmitoleate [o] ⇌ palmitoleate [cytosol]. palmitoleate transport, cell envelope-cytoplasm, no gene assigned.
- hydrogen peroxide [cytosol] ⇌ hydrogen peroxide [nucleus]. hydrogen peroxide transport, no gene assigned.
- 3-hydroxy-3-methylglutaryl-CoA [cytosol] ⇌ 3-hydroxy-3-methylglutaryl-CoA [mitochondrion]. hydroxymethylglutaryl-CoA transport, no gene assigned.
- hypoxanthine [compartment x] ⇌ hypoxanthine [cytosol]. hypoxanthine transport, no gene assigned.
- indol-3-ylacetaldehyde [cytosol] ⇌ indol-3-ylacetaldehyde [mitochondrion]. indole-3-acetaldehyde transport, no gene assigned.
- indol-3-ylacetaldehyde [cytosol] ⇌ indol-3-ylacetaldehyde [compartment x]. indole-3-acetaldehyde transport, no gene assigned.
- indole-3-acetate [cytosol] ⇌ indole-3-acetate [mitochondrion]. indole-3-acetate transport, no gene assigned.
- inosine [compartment x] → inosine [cytosol]. inosine transport, no gene assigned.
- myo-inositol hexakisphosphate [cytosol] ⇌ myo-inositol hexakisphosphate [nucleus]. inositol hexakisphosphate transport, no gene assigned.
- isoamylol [cytosol] ⇌ isoamylol [compartment x]. isoamyl alcohol transport, no gene assigned.
- isoamylol [cytosol] ⇌ isoamylol [mitochondrion]. isoamyl alcohol transport, no gene assigned.
- isobutanol [cytosol] ⇌ isobutanol [compartment x]. isobutyl alcohol transport, no gene assigned.
- isobutanol [cytosol] ⇌ isobutanol [mitochondrion]. isobutyl alcohol transport, no gene assigned.
- L-alanine [mitochondrion] → L-alanine [cytosol]. L-alanine transport, no gene assigned.
- L-arabinitol [compartment x] ⇌ L-arabinitol [cytosol]. L-arabinitol transport, no gene assigned.
- L-arabinose [compartment x] ⇌ L-arabinose [cytosol]. L-arabinoase transport, no gene assigned.
- (R)-carnitine [mitochondrion] → (R)-carnitine [cytosol]. L-carnitine transport, no gene assigned.
- erythro-4-hydroxy-L-glutamic acid [cytosol] ⇌ erythro-4-hydroxy-L-glutamic acid [mitochondrion]. L-erythro-4-hydroxyglutamate transport, no gene assigned.
- erythro-4-hydroxy-L-glutamic acid [cytosol] ⇌ erythro-4-hydroxy-L-glutamic acid [compartment p]. L-erythro-4-hydroxyglutamate transport, no gene assigned.
- L-homoserine [compartment x] ⇌ L-homoserine [cytosol]. L-homoserine transport, no gene assigned.
- L-isoleucine [mitochondrion] → L-isoleucine [cytosol]. L-isoleucine transport, no gene assigned.
- L-glucitol [compartment x] ⇌ L-glucitol [cytosol]. L-sorbitol transport, no gene assigned.
- L-sorbose [compartment x] ⇌ L-sorbose [cytosol]. L-sorbose transport, no gene assigned.
- mannan [cytosol] ⇌ mannan [extracellular space]. mannan transport, no gene assigned.
- L-methionine [mitochondrion] → L-methionine [cytosol]. methionine transport, no gene assigned.
- mannosylinositol phosphorylceramide A (C24) [Golgi] [Golgi apparatus] ⇌ mannosylinositol phosphorylceramide A (C24) [extracellular space]. MIPC transport, no gene assigned.
- mannosylinositol phosphorylceramide B (C24) [Golgi] [Golgi apparatus] ⇌ mannosylinositol phosphorylceramide B (C24) [extracellular space]. MIPC transport, no gene assigned.
- mannosylinositol phosphorylceramide B' (C24) [Golgi] [Golgi apparatus] ⇌ mannosylinositol phosphorylceramide B' (C24) [extracellular space]. MIPC transport, no gene assigned.
- mannosylinositol phosphorylceramide C (C24) [Golgi] [Golgi apparatus] ⇌ mannosylinositol phosphorylceramide C (C24) [extracellular space]. MIPC transport, no gene assigned.
- mannosylinositol phosphorylceramide D (C24) [Golgi] [Golgi apparatus] ⇌ mannosylinositol phosphorylceramide D (C24) [extracellular space]. MIPC transport, no gene assigned.
- mannosylinositol phosphorylceramide A (C26) [Golgi] [Golgi apparatus] ⇌ mannosylinositol phosphorylceramide A (C26) [extracellular space]. MIPC transport, no gene assigned.
- mannosylinositol phosphorylceramide B (C26) [Golgi] [Golgi apparatus] ⇌ mannosylinositol phosphorylceramide B (C26) [extracellular space]. MIPC transport, no gene assigned.
- mannosylinositol phosphorylceramide B' (C26) [Golgi] [Golgi apparatus] ⇌ mannosylinositol phosphorylceramide B' (C26) [extracellular space]. MIPC transport, no gene assigned.
- mannosylinositol phosphorylceramide C (C26) [Golgi] [Golgi apparatus] ⇌ mannosylinositol phosphorylceramide C (C26) [extracellular space]. MIPC transport, no gene assigned.
- mannosylinositol phosphorylceramide D (C26) [Golgi] [Golgi apparatus] ⇌ mannosylinositol phosphorylceramide D (C26) [extracellular space]. MIPC transport, no gene assigned.
- NADP(+) [cytosol] ⇌ NADP(+) [extracellular space]. NADP(+) transport, no gene assigned.
- NADPH [cytosol] ⇌ NADPH [extracellular space]. NADPH transport, no gene assigned.
- ammonium [cytosol] ⇌ ammonium [mitochondrion]. NH3 transport, no gene assigned.
- nicotinamide [cytosol] ⇌ nicotinamide [nucleus]. nicotinamide diffusion, no gene assigned.
- NMN [compartment x] → NMN [cytosol]. NMN transport, no gene assigned.
- NMN [cytosol] ⇌ NMN [nucleus]. NMN transport, no gene assigned.
- NMN [cytosol] ⇌ NMN [compartment p]. NMN transport, no gene assigned.
- oxygen [cytosol] ⇌ oxygen [extracellular space]. O2 transport, no gene assigned.
- oxygen [cytosol] ⇌ oxygen [mitochondrion]. O2 transport, no gene assigned.
- oxygen [compartment x] ⇌ oxygen [cytosol]. O2 transport, no gene assigned.
- oxygen [cytosol] ⇌ oxygen [compartment p]. O2 transport, no gene assigned.
- stearate [compartment x] ⇌ stearate [cytosol]. octadecanoate (n-C18:0) transport, no gene assigned.
- stearate [cytosol] ⇌ stearate [compartment p]. octadecanoate (n-C18:0) transport, no gene assigned.
- stearate [cytosol] ⇌ stearate [k]. stearate transport, cytoplasm-ER membrane, no gene assigned.
- stearate [cytosol] ⇌ stearate [compartment l]. octadecanoate (n-C18:0) transport, cytoplasm-lipid particle, no gene assigned.
- stearate [o] ⇌ stearate [cytosol]. stearate transport, cell envelope-cytoplasm, no gene assigned.
- stearate [compartment w] ⇌ stearate [cytosol]. stearate transport, mitochondrial membrane-cytoplasm, no gene assigned.
- oxaloacetate [cytosol] ⇌ oxaloacetate [compartment x]. oxaloacetate transport, no gene assigned.
- glutathione disulfide [compartment x] → glutathione disulfide [cytosol]. oxidized glutathione uniport, no gene assigned.
- TRX1 disulphide [cytosol] ⇌ TRX1 disulphide [compartment p]. oxidized thioredoxin transport, no gene assigned.
- palmitoyl-CoA [cytosol] ⇌ palmitoyl-CoA [extracellular space]. palmitoyl-CoA transport, no gene assigned.
- pantetheine 4'-phosphate [cytosol] ⇌ pantetheine 4'-phosphate [mitochondrion]. panthetheine 4'-phosphate transport, no gene assigned.
- adenosine 3',5'-bismonophosphate [compartment x] ⇌ adenosine 3',5'-bismonophosphate [cytosol]. PAP uniport, no gene assigned.
- adenosine 3',5'-bismonophosphate [cytosol] ⇌ adenosine 3',5'-bismonophosphate [mitochondrion]. adenosine 3',5'-bisphosphate transport, no gene assigned.
- phenylacetaldehyde [cytosol] ⇌ phenylacetaldehyde [compartment x]. phenylacetaldehyde transport, no gene assigned.
- phenylacetaldehyde [cytosol] ⇌ phenylacetaldehyde [mitochondrion]. phenylacetaldehyde transport, no gene assigned.
- phosphate [cytosol] ⇌ phosphate [vacuole]. phosphate transport, no gene assigned.
- protoporphyrinogen [cytosol] ⇌ protoporphyrinogen [mitochondrion]. protoporphyrinogen IX transport, no gene assigned.
- PRPP [cytosol] ⇌ PRPP [mitochondrion]. PRPP transport, no gene assigned.
- diphosphate [cytosol] ⇌ diphosphate [mitochondrion]. pyrophosphate transport, no gene assigned.
- quinolinate [cytosol] ⇌ quinolinate [mitochondrion]. quinolinate transport, no gene assigned.
- TRX1 [cytosol] ⇌ TRX1 [compartment p]. reduced thioredoxin transport, no gene assigned.
- riboflavin [compartment x] → riboflavin [cytosol]. riboflavin transport, no gene assigned.
- riboflavin [cytosol] → riboflavin [mitochondrion]. riboflavin transport, no gene assigned.
- D-ribose [compartment x] → D-ribose [cytosol]. ribose transporter, no gene assigned.
- S-adenosyl-L-homocysteine [cytosol] ⇌ S-adenosyl-L-homocysteine [mitochondrion]. S-adenosyl-L-homocysteine transport, no gene assigned.
- squalene [cytosol] ⇌ squalene [extracellular space]. squalene transport, no gene assigned.
- (S)-2,3-epoxysqualene [extracellular space] ⇌ (S)-2,3-epoxysqualene [cytosol]. squalene-2,3-epoxide transport, no gene assigned.
- succinate [compartment x] ⇌ succinate [cytosol]. succinate transport, no gene assigned.
- phosphate [mitochondrion] + succinate [cytosol] → phosphate [cytosol] + succinate [mitochondrion]. succinate transport, encoded by DIC1.
- fumarate [mitochondrion] + succinate [cytosol] → fumarate [cytosol] + succinate [mitochondrion]. succinate-fumarate transport, encoded by SFC1.
- thymidine [compartment x] → thymidine [cytosol]. thymidine transport, no gene assigned.
- H+ [cytosol] + trehalose [cytosol] ⇌ H+ [compartment x] + trehalose [compartment x]. trehalose transporter, encoded by MAL11.
- trehalose [cytosol] ⇌ trehalose [vacuole]. trehalose vacuolar transport, no gene assigned.
- tryptophol [cytosol] ⇌ tryptophol [compartment x]. tryptophol transport, no gene assigned.
- tryptophol [cytosol] ⇌ tryptophol [mitochondrion]. tryptophol transport, no gene assigned.
- H2O [cytosol] ⇌ H2O [extracellular space]. water diffusion, no gene assigned.
- H2O [cytosol] ⇌ H2O [Golgi apparatus]. water diffusion, no gene assigned.
- H2O [cytosol] ⇌ H2O [mitochondrion]. water diffusion, no gene assigned.
- H2O [cytosol] ⇌ H2O [nucleus]. water diffusion, no gene assigned.
- H2O [cytosol] ⇌ H2O [compartment p]. water diffusion, no gene assigned.
- H2O [cytosol] ⇌ H2O [vacuole]. water diffusion, no gene assigned.
- 9H-xanthine [compartment x] ⇌ 9H-xanthine [cytosol]. xanthine transport, no gene assigned.
- xanthosine [compartment x] → xanthosine [cytosol]. xanthosine transport, no gene assigned.
- xylitol [compartment x] ⇌ xylitol [cytosol]. xylitol transport, no gene assigned.
- CoA [cytosol] ⇌ CoA [compartment l]. coenzyme A: cytoplasm to LP, no gene assigned.
- H+ [cytosol] → H+ [mitochondrion]. proton leak, no gene assigned.
- 14-demethyllanosterol [compartment x] ⇌ 14-demethyllanosterol [cytosol]. 14-demethyllanosterol transport, no gene assigned.
- ergosta-5,7,22,24(28)-tetraen-3beta-ol [compartment x] ⇌ ergosta-5,7,22,24(28)-tetraen-3beta-ol [cytosol]. ergosta-5,7,22,24(28)-tetraen-3beta-ol transport, no gene assigned.
- ergosta-5,7,22,24(28)-tetraen-3beta-ol [cytosol] ⇌ ergosta-5,7,22,24(28)-tetraen-3beta-ol [extracellular space]. ergosta-5,6,22,24,(28)-tetraen-3beta-ol transport, no gene assigned.
- octanoate [compartment x] ⇌ octanoate [cytosol]. octanoate (n-C8:0) transport, no gene assigned.